Propanoate metabolism in Escherichia coli KTE182
Subsystem of AGORA2 Escherichia coli KTE182, a genome-scale metabolic model of Escherichia coli KTE182, version 2.01. It holds 16 reactions and 32 genes.

1. 2-Hydroxybutyrate:NAD+ Oxidoreductase (2HBO), EC 1.1.1.27
   2-Hydroxybutyrate + NAD+ <=> 2-Oxobutanoate + H+ + NADH  (cytosol)
   Genes: A13A_RS00810
   Rhea 36374; KEGG R01000; MetaNetX MNXR94796

2. 2-Oxobutanoate formate lyase (OBTFL), EC 2.3.1.54
   2-Oxobutanoate + CoA => Formate + Propanoyl-CoA  (cytosol)
   Genes: (A13A_RS24460 or A13A_RS23140 or A13A_RS03235 or A13A_RS16155) or A13A_RS03235
   MetaNetX MNXR3938

3. 2-Methylcitrate Synthase (MCITS), EC 2.3.3.5
   H2O + Oxaloacetate + Propanoyl-CoA => 2-methylcitrate(3-) + CoA + H+  (cytosol)
   Genes: (WP_001285909.1 or A13A_RS18265) or A13A_RS23995
   Rhea 23783; KEGG R00931; MetaNetX MNXR101417

4. 2-methylcitrate dehydratase (MCITD), EC 4.2.1.79
   2-methylcitrate(3-) => (Z)-but-2-ene-1,2,3-tricarboxylate + H2O  (cytosol)
   Genes: A13A_RS18260 or WP_001538351.1
   MetaNetX MNXR33677

5. 2-methylisocitrate dehydratase (MICITD), EC 4.2.1.99
   (Z)-but-2-ene-1,2,3-tricarboxylate + H2O => (2S,3R)-3-hydroxybutane-1,2,3-tricarboxylate  (cytosol)

6. methylisocitrate lyase (MCITL2), EC 4.1.3.30
   (2S,3R)-3-hydroxybutane-1,2,3-tricarboxylate <=> Pyruvate + Succinate  (cytosol)
   Genes: A13A_RS18270 or WP_001538350.1
   MetaNetX MNXR3442

7. Malonyl CoA pyruvate carboxytransferase (MALCOAPYRCT)
   Malonyl-CoA + Pyruvate <=> Acetyl-CoA + Oxaloacetate  (cytosol)
   Genes: A13A_RS22000
   MetaNetX MNXR14578

8. S 2 Methyl 3 oxopropanoyl CoA pyruvate carboxyltransferase (PYRCT)
   (S)-methylmalonyl-CoA(5-) + Pyruvate <=> Oxaloacetate + Propanoyl-CoA  (cytosol)
   Genes: A13A_RS22000
   MetaNetX MNXR84576

9. Propanoyl-CoA:acetyl-CoA C-acyltransferase (PPCOACAT)
   choloyl-CoA(4-) + Propanoyl-CoA <=> 3alpha,7alpha,12alpha-trihydroxy-24-oxo-5beta-cholestan-26-oyl-CoA(4-) + CoA  (cytosol)
   Genes: WP_024186800.1 or A13A_RS18240

10. Phosphate acetyltransferase (PTA2), EC 2.3.1.8
   phosphate + Propanoyl-CoA => CoA + Propanoyl phosphate  (cytosol)
   Genes: A13A_RS08075 or WP_000584519.1 or WP_000086709.1
   MetaNetX MNXR4501

11. Propionate kinase (PPAKr), EC 2.7.2.1
   ADP + Propanoyl phosphate <=> ATP + Propionate  (cytosol)
   Genes: (A13A_RS03230 or WP_000095707.1 or A13A_RS08080 or A13A_RS23110) or (A13A_RS23110 or A13A_RS03230) or (A13A_RS03230 or A13A_RS23110)
   MetaNetX MNXR4375

12. Acetate Coenzyme A Ligase (ADP-Forming) (ACCOAL), EC 6.2.1.13
   ATP + CoA + Propionate => ADP + phosphate + Propanoyl-CoA  (cytosol)
   Genes: (WP_001538352.1 or A13A_RS18255) and (A13A_RS23640 or WP_000078222.1)
   MetaNetX MNXR95221

13. Acetyl Coenzyme A Synthase (Propionate) (ACS2), EC 6.2.1.17
   ATP + CoA + Propionate => AMP + Propanoyl-CoA + Diphosphate  (cytosol)
   Genes: A13A_RS18255 or WP_001538352.1
   MetaNetX MNXR95222

14. 3-Hydroxypropionate Dehydrogenase (3HPPD), EC 1.1.1.59
   3-hydroxypropionate + NAD+ <=> H+ + 3-oxopropanoate + NADH  (cytosol)
   Genes: A13A_RS12500
   MetaNetX MNXR161

15. 3-Oxopropanoate:NADP+ oxidoreductase (decarboxylating, CoA-acetylating) (MMSAD5)
   CoA + 3-oxopropanoate + NADP+ <=> H+ + Malonyl-CoA + NADPH  (cytosol)
   Genes: WP_001289157.1 or WP_000799949.1 or A13A_RS01695
   MetaNetX MNXR8994

16. Acetoacetyl Coenzyme A:Acetate Coa-Transferase (AACOAT), EC 6.2.1.16
   Acetoacetate + ATP + CoA => Acetoacetyl-CoA + AMP + Diphosphate  (cytosol)
   Genes: (WP_032139926.1 or A13A_RS11390) and unknown gene
   Rhea 16120; KEGG R01357; MetaNetX MNXR95136